Glutamate metabolism in Streptococcus mutans SM4
Subsystem of AGORA2 Streptococcus mutans SM4, a genome-scale metabolic model of Streptococcus mutans SM4, version 2.01. It holds 8 reactions and 13 genes.

1. D-Glutamate hydro-lyase (cyclizing) (GLUHL)
   D-Glutamate ⇌ 5-Oxo-D-proline + H2O  (cytosol)
   Genes: WP_002294225.1 or SMU97_RS05380

2. glutamate racemase (GLUR), EC 5.1.1.3
   D-Glutamate ⇌ L-glutamate  (cytosol)
   Genes: 857109.3.248.peg

3. L-Alanine Transaminase (ALATA_L), EC 2.6.1.2
   2-Oxoglutarate + L-alanine ⇌ L-glutamate + Pyruvate  (cytosol)
   Genes: 857109.3.1352.peg

4. ATP:L-glutamate 1-phosphotransferase (G1PT)
   ATP + L-glutamate + H+ ⇌ ADP + L-Glutamyl 1-phosphate  (cytosol)
   Genes: WP_002262488.1 or SMU97_RS04005

5. Glutamine Synthetase (GLNS), EC 6.3.1.2
   ATP + L-glutamate + Ammonium → ADP + L-glutamine + H+ + phosphate  (cytosol)
   Genes: 857109.3.1117_18.peg

6. L-Glutamate:NADP+ oxidoreductase (transaminating) (GLUOX), EC 1.4.1.13
   2 L-glutamate + NADP+ ⇌ 2-Oxoglutarate + L-glutamine + H+ + NADPH  (cytosol)
   Genes: unknown gene and (SMU97_RS03980 or SMU97_RS04490 or SMU97_RS03985)

7. glutamate dehydrogenase (NADP) (GLUDy), EC 1.4.1.4
   L-glutamate + H2O + NADP+ ⇌ 2-Oxoglutarate + H+ + NADPH + Ammonium  (cytosol)
   Genes: 857109.3.1729_8.peg

8. glutamate synthase (NADH2) (GLUSx), EC 1.4.1.13
   2-Oxoglutarate + L-glutamine + H+ + NADH → 2 L-glutamate + NAD+  (cytosol)
   Genes: 857109.3.1118_1.peg or 857109.3.1119_2.peg

Genes: 857109.3.1352.peg, WP_002262488.1, SMU97_RS04005, 857109.3.1117_18.peg, 857109.3.1729_8.peg, WP_002294225.1, SMU97_RS05380, SMU97_RS03980, SMU97_RS04490, SMU97_RS03985, 857109.3.248.peg, 857109.3.1118_1.peg, 857109.3.1119_2.peg